One subsystem of Generated by homology with MetaCyc database (JunGeng/Microbiota-D3), a genome-scale metabolic model of Oribacterium sinus F0268: 3 reactions and 3 genes.

1. fructokinase;ATP:D-fructose 6-phosphotransferase;manno(fructo)kinase, EC 2.7.1.4
   ATP + beta-D-fructofuranose -> ADP + beta-D-fructofuranose 6-phosphate + H+  (system)
   Genes: WP_007156393.1

2. phosphohexose isomerase;phosphoglucose isomerase;glucose-6-phosphate isomerase;Glucose-6-phosphate isomerase;glucose 6-phosphate isomerase, EC 5.3.1.9
   D-glucose-6-phosphate <-> beta-D-fructofuranose 6-phosphate  (system)
   Genes: WP_007156451.1

3. phosphoglucomutase;alpha-phosphoglucomutase, EC 5.4.2.2
   alpha-D-glucopyranose 1-phosphate <-> D-glucose-6-phosphate  (system)
   Genes: WP_007158080.1

Subsystem: sucrose degradation II (sucrose synthase)